One subsystem of Model Exported from COBRA Toolbox (emilpaulitz/PCM), a genome-scale metabolic model of an organism or community that the file does not name: 6 reactions and 9 genes.

- H2O, water + Starch, X+5 glucose units => Maltose + Starch, X+3 glucose units in the chloroplast. amylase (EC 3.2.1.1, 3.2.1.2), encoded by (At1g69830 and At2g32290) or (At1g69830 and At3g23920) or (At1g69830 and At4g00490) or (At1g69830 and At4g15210) or (At1g69830 and At4g17090) or (At1g69830 and At5g18670).
- Maltose + Starch, X+1 glucose units => Glucose + Starch, X+2 glucose units in the chloroplast. disproportionating enzyme (EC 2.4.1.25), encoded by LOC120013359.
- Maltose + Starch, X+2 glucose units => Glucose + Starch, X+3 glucose units in the chloroplast. disproportionating enzyme (EC 2.4.1.25), encoded by LOC120013359.
- H2O, water + Starch, X+3 glucose units => Maltose + Starch, X+1 glucose units in the chloroplast. amylase (EC 3.2.1.1, 3.2.1.2), encoded by (At1g69830 and At2g32290) or (At1g69830 and At3g23920) or (At1g69830 and At4g00490) or (At1g69830 and At4g15210) or (At1g69830 and At4g17090) or (At1g69830 and At5g18670).
- 2 Starch, X+3 glucose units => Glucose + Starch, X+5 glucose units in the chloroplast. disproportionating enzyme (EC 2.4.1.25), encoded by LOC120013359.
- Orthophosphate + Starch, X+2 glucose units => Glucose 1-phosphate + Starch, X+1 glucose units in the chloroplast. (starch) phosphorylase (EC 3.2.1.1, 2.4.1.1), encoded by At1g69830 and lcl_NC_052233.1_prot_XP_038680271.1_753.

Genes: At1g69830, At2g32290, At3g23920, At4g00490, At4g15210, At4g17090, At5g18670, LOC120013359, lcl_NC_052233.1_prot_XP_038680271.1_753

Subsystem: starch degradation